iCTH665 (maranasgroup/iCTH669): Valine, leucine, and isoleucine metabolism
Organism: an organism or community that the file does not name
12 reactions and 12 genes.
The model file names no subsystems; reactions are grouped by the subsystem or pathway that their identifiers have in BiGG, VMH, KEGG or MetaCyc, so a group may be only a fragment of its pathway.

reaction | equation | compartment | EC | gene rule | PMID
3-isopropylmalate dehydratase | 3 Isopropylmalate c ⇌ 2 Isopropylmaleate c + H2O_c | cytosol | 4.2.1.33 | GenBank_3__isopropylmalate_dehydratase,_small_subunit_Clo1313_2883 or GenBank_3__isopropylmalate_dehydratase,_large_subunit_Clo1313_2884 | -
2-isopropylmalate hydratase | 2 Isopropylmalate c ⇌ 2 Isopropylmaleate c + H2O_c | cytosol | 4.2.1.33 | GenBank_3__isopropylmalate_dehydratase,_small_subunit_Clo1313_2883 or GenBank_3__isopropylmalate_dehydratase,_large_subunit_Clo1313_2884 | -
2-isopropylmalate synthase | 3 Methyl 2 oxobutanoate c + Acetyl CoA c + H2O_c → 2 Isopropylmalate c + CoA_c + H plus c | cytosol | 2.3.3.13 | GenBank_2__isopropylmalate_synthase/homocitrate_synthase_family_protein_Clo1313_0102 or GenBank_2__isopropylmalate_synthase_Clo1313_0857 or GenBank_pyruvate_carboxyltransferase_Clo1313_0708 | -
Acetolactate synthase | H plus c + 2 Pyruvate_c → ALCTT_c + CO2_c | cytosol | 2.2.1.6 | GenBank_acetolactate_synthase,_large_subunit,_biosynthetic_type_Clo1313_0099 or GenBank_acetolactate_synthase,_small_subunit_Clo1313_0100 or GenBank_acetolactate_synthase,_large_subunit,_biosynthetic_type_Clo1313_0305 | -
Ketol-acid reductoisomerase (2,3-dihydroxy-3-methylbutanoate) | ALCTT_c + H plus c + NADPH_c → 2 3 Dihydroxy isovalerate c + NADP_c | cytosol | 1.1.1.86 | GenBank_ketol__acid_reductoisomerase_Clo1313_0101 | -
Dihydroxy-acid dehydratase (2,3-dihydroxy-3-methylbutanoate) | 2 3 Dihydroxy isovalerate c → 3 Methyl 2 oxobutanoate c + H2O_c | cytosol | 4.2.1.9 | GenBank_dihydroxy__acid_dehydratase_Clo1313_0304 | -
Valine transaminase | 2 Oxoglutarate c + L Valine c ⇌ 3 Methyl 2 oxobutanoate c + L Glutamate c | cytosol | 2.6.1.6, 2.6.1.42 | GenBank_branched__chain_amino_acid_aminotransferase_Clo1313_1364 | -
Leucine transaminase | 4MOP_c + L Glutamate c → 2 Oxoglutarate c + L Leucine c | cytosol | 2.6.1.6, 2.6.1.42, 2.6.1.67 | GenBank_branched__chain_amino_acid_aminotransferase_Clo1313_1364 | -
Isoleucine transaminase | 3MOP_c + L Glutamate c ⇌ 2 Oxoglutarate c + L Isoleucine c | cytosol | 2.6.1.42 | GenBank_branched__chain_amino_acid_aminotransferase_Clo1313_1364 | -
3-isopropylmalate dehydrogenase | 3 Isopropylmalate c + NAD_c ⇌ 2 isopropyl 3 oxosuccinate c + H plus c + NADH_c | cytosol | 1.1.1.85 | GenBank_3__isopropylmalate_dehydrogenase_Clo1313_2882 | -
2-Oxo-4-methyl-3-carboxypentanoate decarboxylation | 2 isopropyl 3 oxosuccinate c + H plus c → 4MOP_c + CO2_c | cytosol | 1.1.1.85 | GenBank_3__isopropylmalate_dehydrogenase_Clo1313_2882 | -
Dihydroxy acid dehydratase  2 3 dihydroxy 3 methylpentanoate | 2 3 Dihydroxy 3 methylvalerate c → 3MOP_c + H2O_c | cytosol | 4.2.1.9 | GenBank_dihydroxy__acid_dehydratase_Clo1313_0304 | -

Genes: GenBank_acetolactate_synthase,_large_subunit,_biosynthetic_type_Clo1313_0099, GenBank_acetolactate_synthase,_small_subunit_Clo1313_0100, GenBank_acetolactate_synthase,_large_subunit,_biosynthetic_type_Clo1313_0305, GenBank_branched__chain_amino_acid_aminotransferase_Clo1313_1364, GenBank_dihydroxy__acid_dehydratase_Clo1313_0304, GenBank_2__isopropylmalate_synthase/homocitrate_synthase_family_protein_Clo1313_0102, GenBank_2__isopropylmalate_synthase_Clo1313_0857, GenBank_pyruvate_carboxyltransferase_Clo1313_0708, GenBank_ketol__acid_reductoisomerase_Clo1313_0101, GenBank_3__isopropylmalate_dehydratase,_small_subunit_Clo1313_2883, GenBank_3__isopropylmalate_dehydratase,_large_subunit_Clo1313_2884, GenBank_3__isopropylmalate_dehydrogenase_Clo1313_2882